One subsystem of conversion (pg42876/Formicicum_project), a genome-scale metabolic model of Pseudomonas putida KT2440: 32 reactions and 28 genes.
The model file names no subsystems; reactions are grouped by the subsystem or pathway that their identifiers have in BiGG, VMH, KEGG or MetaCyc, so a group may be only a fragment of its pathway.

1. ATPC10H12N5O13P3+H2OH2O+L-Glutamine+Bicarbonate=>H++L-Glutamate+Phosphate+ADPC10H12N5O10P2+Carbamoylphosphate, EC 6.3.5.5
   H2O H2O_H2O + 2 ATP C10H12N5O13P3_C10H12N5O13P3 + Bicarbonate_CHO3 + L-Glutamine_C5H10N2O3 => Phosphate_HO4P + Carbamoyl phosphate_CH2NO5P + 2 ADP C10H12N5O10P2_C10H12N5O10P2 + 2 H+_H + L-Glutamate_C5H8NO4  (4)
   Genes: PP_4724

2. Ornithine+Carbamoylphosphate<=>H++L-Citrulline+Phosphate, EC 2.1.3.3
   Ornithine_C5H13N2O2 + Carbamoyl phosphate_CH2NO5P <=> Phosphate_HO4P + L-Citrulline_C6H13N3O3 + H+_H  (4)
   Genes: PP_1000

3. L-Aspartate+L-Citrulline+ATPC10H12N5O13P3=>AMPC10H12N5O7P+Diphosphate+N(omega)-(L-Arginino)succinate+H+, EC 6.3.4.5
   ATP C10H12N5O13P3_C10H12N5O13P3 + L-Aspartate_C4H6NO4 + L-Citrulline_C6H13N3O3 => N(omega)-(L-Arginino)succinate_C10H17N4O6 + AMP C10H12N5O7P_C10H12N5O7P + Diphosphate_HO7P2 + H+_H  (4)
   Genes: PP_1088

4. N(omega)-(L-Arginino)succinate<=>Fumarate+L-Arginine, EC 4.3.2.1
   N(omega)-(L-Arginino)succinate_C10H17N4O6 <=> L-Arginine_C6H15N4O2 + Fumarate_C4H2O4  (4)
   Genes: PP_0184

5. L-Arginine+Succinyl-CoA=>H++N2-Succinyl-L-arginine+CoenzymeA, EC 2.3.1.109
   L-Arginine_C6H15N4O2 + Succinyl-CoA_C25H35N7O19P3S => Coenzyme A_C21H32N7O16P3S + H+_H + N2-Succinyl-L-arginine_C10H17N4O5  (4)
   Genes: PP_4479

6. L-Arginine+H+=>Agmatine+CO2CO2, EC 4.1.1.19
   L-Arginine_C6H15N4O2 + H+_H => CO2 CO2_CO2 + Agmatine_C5H16N4  (4)
   Genes: PP_0567

7. H2OH2O+Agmatine=>UreaCH4N2O+Putrescine, EC 3.5.3.11
   H2O H2O_H2O + Agmatine_C5H16N4 => Urea CH4N2O_CH4N2O + Putrescine_C4H14N2  (4)
   Genes: PP_2196

8. S-Adenosylmethioninamine+Putrescine=>H++5-Methylthioadenosine+Spermidine, EC 2.5.1.16
   S-Adenosylmethioninamine_C14H24N6O3S + Putrescine_C4H14N2 => Spermidine_C7H22N3 + 5-Methylthioadenosine_C11H15N5O3S + H+_H  (4)

9. H++Nicotinamideadeninedinucleotidephosphate-reduced+1-Pyrroline-5-carboxylate=>Nicotinamideadeninedinucleotidephosphate+L-Proline, EC 1.5.1.2
   Nicotinamide adenine dinucleotide phosphate - reduced_C21H26N7O17P3 + 2 H+_H + 1-Pyrroline-5-carboxylate_C5H6NO2 => L-Proline_C5H9NO2 + Nicotinamide adenine dinucleotide phosphate_C21H25N7O17P3  (4)
   Genes: PP_5095

10. L-Proline+Flavinadeninedinucleotideoxidized=>Flavinadeninedinucleotidereduced+H++1-Pyrroline-5-carboxylate, EC 1.5.99.8
   L-Proline_C5H9NO2 + Flavin adenine dinucleotide oxidized_C27H31N9O15P2 => Flavin adenine dinucleotide reduced_C27H33N9O15P2 + H+_H + 1-Pyrroline-5-carboxylate_C5H6NO2  (4)
   Genes: PP_4947

11. Nicotinamideadeninedinucleotide+1-Pyrroline-5-carboxylate+H2OH2O=>H++L-Glutamate+Nicotinamideadeninedinucleotide-reduced, EC 1.5.1.12, 1.2.1.88
   2 H2O H2O_H2O + Nicotinamide adenine dinucleotide_C21H26N7O14P2 + 1-Pyrroline-5-carboxylate_C5H6NO2 => Nicotinamide adenine dinucleotide - reduced_C21H27N7O14P2 + H+_H + L-Glutamate_C5H8NO4  (4)
   Genes: PP_4947

12. N2-Acetyl-L-ornithine+2-Oxoglutarate<=>L-Glutamate+N-Acetyl-L-glutamate5-semialdehyde, EC 2.6.1.11
   N2-Acetyl-L-ornithine_C7H14N2O3 + 2-Oxoglutarate_C5H4O5 <=> N-Acetyl-L-glutamate 5-semialdehyde_C7H10NO4 + L-Glutamate_C5H8NO4  (4)
   Genes: PP_4481

13. Nicotinamideadeninedinucleotidephosphate+Phosphate+N-Acetyl-L-glutamate5-semialdehyde<=>H++N-Acetyl-L-glutamyl5-phosphate+Nicotinamideadeninedinucleotidephosphate-reduced, EC 1.2.1.38
   Phosphate_HO4P + Nicotinamide adenine dinucleotide phosphate_C21H25N7O17P3 + N-Acetyl-L-glutamate 5-semialdehyde_C7H10NO4 <=> Nicotinamide adenine dinucleotide phosphate - reduced_C21H26N7O17P3 + N-Acetyl-L-glutamyl 5-phosphate_C7H9NO8P + H+_H  (4)
   Genes: PP_3633

14. Ornithine+H+=>CO2CO2+Putrescine, EC 4.1.1.17
   Ornithine_C5H13N2O2 + H+_H => CO2 CO2_CO2 + Putrescine_C4H14N2  (4)
   Genes: PP_0864

15. L-Glutamate5-phosphate+H++Nicotinamideadeninedinucleotidephosphate-reduced=>Nicotinamideadeninedinucleotidephosphate+L-Glutamate5-semialdehyde+Phosphate, EC 1.2.1.41
   Nicotinamide adenine dinucleotide phosphate - reduced_C21H26N7O17P3 + L-Glutamate 5-phosphate_C5H8NO7P + H+_H => Phosphate_HO4P + Nicotinamide adenine dinucleotide phosphate_C21H25N7O17P3 + L-Glutamate 5-semialdehyde_C5H9NO3  (4)
   Genes: PP_4811

16. L-Glutamate5-semialdehyde<=>H++1-Pyrroline-5-carboxylate+H2OH2O
   L-Glutamate 5-semialdehyde_C5H9NO3 <=> H2O H2O_H2O + H+_H + 1-Pyrroline-5-carboxylate_C5H6NO2  (4)

17. H++N2-Succinyl-L-arginine+H2OH2O=>Ammonium+CO2CO2+N2-Succinyl-L-ornithine, EC 3.5.3.23
   2 H2O H2O_H2O + 2 H+_H + N2-Succinyl-L-arginine_C10H17N4O5 => CO2 CO2_CO2 + N2-Succinyl-L-ornithine_C9H15N2O5 + 2 Ammonium_H4N  (4)
   Genes: PP_4477

18. 2-Oxoglutarate+N2-Succinyl-L-ornithine=>L-Glutamate+N2-Succinyl-L-glutamate5-semialdehyde, EC 2.6.1.81
   N2-Succinyl-L-ornithine_C9H15N2O5 + 2-Oxoglutarate_C5H4O5 => N2-Succinyl-L-glutamate 5-semialdehyde_C9H11NO6 + L-Glutamate_C5H8NO4  (4)
   Genes: PP_4481

19. 2-Oxoglutarate+4-Aminobutanoate<=>L-Glutamate+Succinicsemialdehyde, EC 2.6.1.19
   4-Aminobutanoate_C4H9NO2 + 2-Oxoglutarate_C5H4O5 <=> Succinic semialdehyde_C4H5O3 + L-Glutamate_C5H8NO4  (4)
   Genes: PP_4108

20. ATPC10H12N5O13P3+L-Glutamate=>L-Glutamate5-phosphate+ADPC10H12N5O10P2, EC 2.7.2.11
   ATP C10H12N5O13P3_C10H12N5O13P3 + L-Glutamate_C5H8NO4 => ADP C10H12N5O10P2_C10H12N5O10P2 + L-Glutamate 5-phosphate_C5H8NO7P  (4)
   Genes: PP_0691

21. L-Glutamate+2-keto-4-methylthiobutyrate=>2-Oxoglutarate+L-Methionine, EC 2.6.1.5, 2.6.1.57
   2-keto-4-methylthiobutyrate_C5H7O3S + L-Glutamate_C5H8NO4 => L-Methionine_C5H11NO2S + 2-Oxoglutarate_C5H4O5  (4)
   Genes: PP_3590

22. L-Glutamate+Acetyl-CoA=>H++CoenzymeA+N-Acetyl-L-glutamate, EC 2.3.1.1
   Acetyl-CoA_C23H34N7O17P3S + L-Glutamate_C5H8NO4 => Coenzyme A_C21H32N7O16P3S + N-Acetyl-L-glutamate_C7H9NO5 + H+_H  (4)
   Genes: PP_5185

23. ATPC10H12N5O13P3+N-Acetyl-L-glutamate=>N-Acetyl-L-glutamyl5-phosphate+ADPC10H12N5O10P2, EC 2.7.2.8
   ATP C10H12N5O13P3_C10H12N5O13P3 + N-Acetyl-L-glutamate_C7H9NO5 => ADP C10H12N5O10P2_C10H12N5O10P2 + N-Acetyl-L-glutamyl 5-phosphate_C7H9NO8P  (4)
   Genes: PP_5289

24. 2-Oxoarginine+H+=>CO2CO2+4-Guanidinobutanal, EC 4.1.1.75
   2-Oxoarginine_C6H11N3O3 + H+_H => CO2 CO2_CO2 + 4-Guanidinobutanal_C5H12N3O  (4)
   Genes: PP_1394

25. Nicotinamideadeninedinucleotide+H2OH2O+4-Guanidinobutanal=>H++Nicotinamideadeninedinucleotide-reduced+4GuanidinobutanoateC5H11N3O2, EC 1.2.1.54
   H2O H2O_H2O + Nicotinamide adenine dinucleotide_C21H26N7O14P2 + 4-Guanidinobutanal_C5H12N3O => 4 Guanidinobutanoate C5H11N3O2_C5H11N3O2 + Nicotinamide adenine dinucleotide - reduced_C21H27N7O14P2 + 2 H+_H  (4)
   Genes: PP_5278

26. H2OH2O+4GuanidinobutanoateC5H11N3O2=>UreaCH4N2O+4-Aminobutanoate, EC 3.5.3.7
   H2O H2O_H2O + 4 Guanidinobutanoate C5H11N3O2_C5H11N3O2 => 4-Aminobutanoate_C4H9NO2 + Urea CH4N2O_CH4N2O  (4)
   Genes: PP_4523

27. Nicotinamideadeninedinucleotidephosphate+H2OH2O+Succinicsemialdehyde<=>H++Nicotinamideadeninedinucleotidephosphate-reduced+Succinate, EC 1.2.1.79, 1.2.1.16
   H2O H2O_H2O + Succinic semialdehyde_C4H5O3 + Nicotinamide adenine dinucleotide phosphate_C21H25N7O17P3 <=> Succinate_C4H4O4 + Nicotinamide adenine dinucleotide phosphate - reduced_C21H26N7O17P3 + 2 H+_H  (4)
   Genes: PP_0213

28. Nicotinamideadeninedinucleotide+N2-Succinyl-L-glutamate5-semialdehyde+H2OH2O=>H++Nicotinamideadeninedinucleotide-reduced+N2-Succinyl-L-glutamate, EC 1.2.1.71
   N2-Succinyl-L-glutamate 5-semialdehyde_C9H11NO6 + H2O H2O_H2O + Nicotinamide adenine dinucleotide_C21H26N7O14P2 => Nicotinamide adenine dinucleotide - reduced_C21H27N7O14P2 + 2 H+_H + N2-Succinyl-L-glutamate_C9H10NO7  (4)
   Genes: PP_4478

29. H2OH2O+N2-Succinyl-L-glutamate=>L-Glutamate+Succinate, EC 3.5.1.96
   H2O H2O_H2O + N2-Succinyl-L-glutamate_C9H10NO7 => Succinate_C4H4O4 + L-Glutamate_C5H8NO4  (4)
   Genes: PP_4475

30. L-Arginine+Pyruvate<=>2-Oxoarginine+L-Alanine, EC 2.6.1.84
   L-Arginine_C6H15N4O2 + Pyruvate_C3H3O3 <=> 2-Oxoarginine_C6H11N3O3 + L-Alanine_C3H7NO2  (4)
   Genes: PP_3721

31. N2-Acetyl-L-ornithine+H2OH2O=>Ornithine+Acetate, EC 3.5.1.16, 3.5.1.14
   H2O H2O_H2O + N2-Acetyl-L-ornithine_C7H14N2O3 => Ornithine_C5H13N2O2 + Acetate_C2H3O2  (4)
   Genes: PP_5186

32. Ornithine=>L-Proline+Ammonium, EC 4.3.1.12
   Ornithine_C5H13N2O2 => L-Proline_C5H9NO2 + Ammonium_H4N  (4)
   Genes: PP_3190

Subsystem: Arginine and proline metabolism